A KEGG organism pathway
Organism: Methylophaga marina (Prokaryotes > Bacteria > other Gammaproteobacteria > Methylophaga) (part 1 of 6)
The steps and any description are KEGG's general ones. This genome's genes are matched to them by orthology.

Reaction sequence 1:
1. Acetyl-[acyl-carrier protein] + Malonyl-[acyl-carrier protein] <=> Acetoacetyl-[acp]. Acetyl-[acyl-carrier protein] + Malonyl-[acyl-carrier protein] <=> Acetoacetyl-[acp] + CO2 + Acyl-carrier protein (R04355, EC 2.3.1.179, 2.3.1.41). Catalysed by 3-oxoacyl-[acyl-carrier-protein] synthase I: fabB (GCM100_08000), GCM100_19660; 3-oxoacyl-[acyl-carrier-protein] synthase II: fabF_1 (GCM100_19690), fabF_2 (GCM100_30890).
2. Acetoacetyl-[acp] <=> (3R)-3-Hydroxybutanoyl-[acyl-carrier protein]. (3R)-3-Hydroxybutanoyl-[acyl-carrier protein] + NADP+ <=> Acetoacetyl-[acp] + NADPH + H+ (R04533, EC 1.1.1.100). Catalysed by 3-oxoacyl-[acyl-carrier protein] reductase: fabG_1 (GCM100_06430), fabG_3 (GCM100_19680), fabG_4 (GCM100_30910).
3. (3R)-3-Hydroxybutanoyl-[acyl-carrier protein] <=> But-2-enoyl-[acyl-carrier protein]. (3R)-3-Hydroxybutanoyl-[acyl-carrier protein] <=> But-2-enoyl-[acyl-carrier protein] + H2O (R04428, EC 4.2.1.59). Catalysed by 3-hydroxyacyl-[acyl-carrier protein] dehydratase / trans-2-decenoyl-[acyl-carrier protein] isomerase: fabA (GCM100_08010); 3-hydroxyacyl-[acyl-carrier-protein] dehydratase: fabZ (GCM100_08120).
4. But-2-enoyl-[acyl-carrier protein] <=> Butyryl-[acp]. Butyryl-[acp] + NAD+ <=> But-2-enoyl-[acyl-carrier protein] + NADH + H+ (R04429, EC 1.3.1.9). Catalysed by enoyl-[acyl-carrier protein] reductase I: GCM100_03780. Alternatively: Butyryl-[acp] + NADP+ <=> But-2-enoyl-[acyl-carrier protein] + NADPH + H+ (R04430, EC 1.3.1.10). Catalysed by enoyl-[acyl-carrier protein] reductase I: GCM100_03780.
5. Butyryl-[acp] + Malonyl-[acyl-carrier protein] <=> 3-Oxohexanoyl-[acp]. Butyryl-[acp] + Malonyl-[acyl-carrier protein] <=> 3-Oxohexanoyl-[acp] + CO2 + Acyl-carrier protein (R04952, EC 2.3.1.179, 2.3.1.41). Catalysed by 3-oxoacyl-[acyl-carrier-protein] synthase I: fabB, GCM100_19660; 3-oxoacyl-[acyl-carrier-protein] synthase II: fabF_1, fabF_2.
6. 3-Oxohexanoyl-[acp] <=> (3R)-3-Hydroxyhexanoyl-[acyl-carrier protein]. (3R)-3-Hydroxyhexanoyl-[acyl-carrier protein] + NADP+ <=> 3-Oxohexanoyl-[acp] + NADPH + H+ (R04953, EC 1.1.1.100). Catalysed by 3-oxoacyl-[acyl-carrier protein] reductase: fabG_1, fabG_3, fabG_4.
7. (3R)-3-Hydroxyhexanoyl-[acyl-carrier protein] <=> trans-Hex-2-enoyl-[acp]. (3R)-3-Hydroxyhexanoyl-[acyl-carrier protein] <=> trans-Hex-2-enoyl-[acp] + H2O (R04954, EC 4.2.1.59). Catalysed by 3-hydroxyacyl-[acyl-carrier protein] dehydratase / trans-2-decenoyl-[acyl-carrier protein] isomerase: fabA; 3-hydroxyacyl-[acyl-carrier-protein] dehydratase: fabZ.
8. trans-Hex-2-enoyl-[acp] <=> Hexanoyl-[acp]. Hexanoyl-[acp] + NAD+ <=> trans-Hex-2-enoyl-[acp] + NADH + H+ (R04955, EC 1.3.1.9). Catalysed by enoyl-[acyl-carrier protein] reductase I: GCM100_03780. Alternatively: Hexanoyl-[acp] + NADP+ <=> trans-Hex-2-enoyl-[acp] + NADPH + H+ (R04956, EC 1.3.1.10). Catalysed by enoyl-[acyl-carrier protein] reductase I: GCM100_03780.
9. Hexanoyl-[acp] + Malonyl-[acyl-carrier protein] <=> 3-Oxooctanoyl-[acp]. Hexanoyl-[acp] + Malonyl-[acyl-carrier protein] <=> 3-Oxooctanoyl-[acp] + CO2 + Acyl-carrier protein (R04957, EC 2.3.1.179, 2.3.1.41). Catalysed by 3-oxoacyl-[acyl-carrier-protein] synthase I: fabB, GCM100_19660; 3-oxoacyl-[acyl-carrier-protein] synthase II: fabF_1, fabF_2.
10. 3-Oxooctanoyl-[acp] <=> (3R)-3-Hydroxyoctanoyl-[acyl-carrier protein]. (3R)-3-Hydroxyoctanoyl-[acyl-carrier protein] + NADP+ <=> 3-Oxooctanoyl-[acp] + NADPH + H+ (R04536, EC 1.1.1.100). Catalysed by 3-oxoacyl-[acyl-carrier protein] reductase: fabG_1, fabG_3, fabG_4.
11. (3R)-3-Hydroxyoctanoyl-[acyl-carrier protein] <=> trans-Oct-2-enoyl-[acp]. (3R)-3-Hydroxyoctanoyl-[acyl-carrier protein] <=> trans-Oct-2-enoyl-[acp] + H2O (R04537, EC 4.2.1.59). Catalysed by 3-hydroxyacyl-[acyl-carrier protein] dehydratase / trans-2-decenoyl-[acyl-carrier protein] isomerase: fabA; 3-hydroxyacyl-[acyl-carrier-protein] dehydratase: fabZ.
12. trans-Oct-2-enoyl-[acp] <=> Octanoyl-[acp]. Octanoyl-[acp] + NAD+ <=> trans-Oct-2-enoyl-[acp] + NADH + H+ (R04958, EC 1.3.1.9). Catalysed by enoyl-[acyl-carrier protein] reductase I: GCM100_03780. Alternatively: Octanoyl-[acp] + NADP+ <=> trans-Oct-2-enoyl-[acp] + NADPH + H+ (R04959, EC 1.3.1.10). Catalysed by enoyl-[acyl-carrier protein] reductase I: GCM100_03780.
13. Octanoyl-[acp] + Malonyl-[acyl-carrier protein] <=> 3-Oxodecanoyl-[acp]. Octanoyl-[acp] + Malonyl-[acyl-carrier protein] <=> 3-Oxodecanoyl-[acp] + CO2 + Acyl-carrier protein (R04960, EC 2.3.1.179, 2.3.1.41). Catalysed by 3-oxoacyl-[acyl-carrier-protein] synthase I: fabB, GCM100_19660; 3-oxoacyl-[acyl-carrier-protein] synthase II: fabF_1, fabF_2.
14. 3-Oxodecanoyl-[acp] <=> (3R)-3-Hydroxydecanoyl-[acyl-carrier protein]. (3R)-3-Hydroxydecanoyl-[acyl-carrier protein] + NADP+ <=> 3-Oxodecanoyl-[acp] + NADPH (R04534, EC 1.1.1.100). Catalysed by 3-oxoacyl-[acyl-carrier protein] reductase: fabG_1, fabG_3, fabG_4.
15. (3R)-3-Hydroxydecanoyl-[acyl-carrier protein] <=> trans-Dec-2-enoyl-[acp]. (3R)-3-Hydroxydecanoyl-[acyl-carrier protein] <=> trans-Dec-2-enoyl-[acp] + H2O (R04535, EC 4.2.1.59). Catalysed by 3-hydroxyacyl-[acyl-carrier protein] dehydratase / trans-2-decenoyl-[acyl-carrier protein] isomerase: fabA; 3-hydroxyacyl-[acyl-carrier-protein] dehydratase: fabZ.
16. trans-Dec-2-enoyl-[acp] <=> Decanoyl-[acp]. Decanoyl-[acp] + NAD+ <=> trans-Dec-2-enoyl-[acp] + NADH + H+ (R04961, EC 1.3.1.9). Catalysed by enoyl-[acyl-carrier protein] reductase I: GCM100_03780. Alternatively: Decanoyl-[acp] + NADP+ <=> trans-Dec-2-enoyl-[acp] + NADPH + H+ (R04962, EC 1.3.1.10). Catalysed by enoyl-[acyl-carrier protein] reductase I: GCM100_03780.
17. Decanoyl-[acp] + Malonyl-[acyl-carrier protein] <=> 3-Oxododecanoyl-[acp]. Decanoyl-[acp] + Malonyl-[acyl-carrier protein] <=> 3-Oxododecanoyl-[acp] + CO2 + Acyl-carrier protein (R04963, EC 2.3.1.179, 2.3.1.41). Catalysed by 3-oxoacyl-[acyl-carrier-protein] synthase I: fabB, GCM100_19660; 3-oxoacyl-[acyl-carrier-protein] synthase II: fabF_1, fabF_2.
18. 3-Oxododecanoyl-[acp] <=> (3R)-3-Hydroxydodecanoyl-[acyl-carrier protein]. (3R)-3-Hydroxydodecanoyl-[acyl-carrier protein] + NADP+ <=> 3-Oxododecanoyl-[acp] + NADPH + H+ (R04964, EC 1.1.1.100). Catalysed by 3-oxoacyl-[acyl-carrier protein] reductase: fabG_1, fabG_3, fabG_4.
19. (3R)-3-Hydroxydodecanoyl-[acyl-carrier protein] <=> trans-Dodec-2-enoyl-[acp]. (3R)-3-Hydroxydodecanoyl-[acyl-carrier protein] <=> trans-Dodec-2-enoyl-[acp] + H2O (R04965, EC 4.2.1.59). Catalysed by 3-hydroxyacyl-[acyl-carrier protein] dehydratase / trans-2-decenoyl-[acyl-carrier protein] isomerase: fabA; 3-hydroxyacyl-[acyl-carrier-protein] dehydratase: fabZ.
20. trans-Dodec-2-enoyl-[acp] <=> Dodecanoyl-[acyl-carrier protein]. Dodecanoyl-[acyl-carrier protein] + NAD+ <=> trans-Dodec-2-enoyl-[acp] + NADH + H+ (R04724, EC 1.3.1.9). Catalysed by enoyl-[acyl-carrier protein] reductase I: GCM100_03780. Alternatively: Dodecanoyl-[acyl-carrier protein] + NADP+ <=> trans-Dodec-2-enoyl-[acp] + NADPH + H+ (R04725, EC 1.3.1.10). Catalysed by enoyl-[acyl-carrier protein] reductase I: GCM100_03780.
21. Dodecanoyl-[acyl-carrier protein] + Malonyl-[acyl-carrier protein] <=> 3-Oxotetradecanoyl-[acp]. Dodecanoyl-[acyl-carrier protein] + Malonyl-[acyl-carrier protein] <=> 3-Oxotetradecanoyl-[acp] + CO2 + Acyl-carrier protein (R04726, EC 2.3.1.179, 2.3.1.41). Catalysed by 3-oxoacyl-[acyl-carrier-protein] synthase I: fabB, GCM100_19660; 3-oxoacyl-[acyl-carrier-protein] synthase II: fabF_1, fabF_2.
22. 3-Oxotetradecanoyl-[acp] <=> (3R)-3-Hydroxytetradecanoyl-[acyl-carrier protein]. (3R)-3-Hydroxytetradecanoyl-[acyl-carrier protein] + NADP+ <=> 3-Oxotetradecanoyl-[acp] + NADPH + H+ (R04566, EC 1.1.1.100). Catalysed by 3-oxoacyl-[acyl-carrier protein] reductase: fabG_1, fabG_3, fabG_4.
23. (3R)-3-Hydroxytetradecanoyl-[acyl-carrier protein] <=> trans-Tetradec-2-enoyl-[acp]. (3R)-3-Hydroxytetradecanoyl-[acyl-carrier protein] <=> trans-Tetradec-2-enoyl-[acp] + H2O (R04568, EC 4.2.1.59). Catalysed by 3-hydroxyacyl-[acyl-carrier protein] dehydratase / trans-2-decenoyl-[acyl-carrier protein] isomerase: fabA; 3-hydroxyacyl-[acyl-carrier-protein] dehydratase: fabZ.
24. trans-Tetradec-2-enoyl-[acp] <=> Tetradecanoyl-[acp]. Tetradecanoyl-[acp] + NAD+ <=> trans-Tetradec-2-enoyl-[acp] + NADH + H+ (R04966, EC 1.3.1.9). Catalysed by enoyl-[acyl-carrier protein] reductase I: GCM100_03780. Alternatively: Tetradecanoyl-[acp] + NADP+ <=> trans-Tetradec-2-enoyl-[acp] + NADPH + H+ (R04967, EC 1.3.1.10). Catalysed by enoyl-[acyl-carrier protein] reductase I: GCM100_03780.
25. Tetradecanoyl-[acp] + Malonyl-[acyl-carrier protein] <=> 3-Oxohexadecanoyl-[acp]. Tetradecanoyl-[acp] + Malonyl-[acyl-carrier protein] <=> 3-Oxohexadecanoyl-[acp] + CO2 + Acyl-carrier protein (R04968, EC 2.3.1.179, 2.3.1.41). Catalysed by 3-oxoacyl-[acyl-carrier-protein] synthase I: fabB, GCM100_19660; 3-oxoacyl-[acyl-carrier-protein] synthase II: fabF_1, fabF_2.
26. 3-Oxohexadecanoyl-[acp] <=> (3R)-3-Hydroxypalmitoyl-[acyl-carrier protein]. (3R)-3-Hydroxypalmitoyl-[acyl-carrier protein] + NADP+ <=> 3-Oxohexadecanoyl-[acp] + NADPH + H+ (R04543, EC 1.1.1.100). Catalysed by 3-oxoacyl-[acyl-carrier protein] reductase: fabG_1, fabG_3, fabG_4.
27. (3R)-3-Hydroxypalmitoyl-[acyl-carrier protein] <=> trans-Hexadec-2-enoyl-[acp]. (3R)-3-Hydroxypalmitoyl-[acyl-carrier protein] <=> trans-Hexadec-2-enoyl-[acp] + H2O (R04544, EC 4.2.1.59). Catalysed by 3-hydroxyacyl-[acyl-carrier protein] dehydratase / trans-2-decenoyl-[acyl-carrier protein] isomerase: fabA; 3-hydroxyacyl-[acyl-carrier-protein] dehydratase: fabZ.
28. trans-Hexadec-2-enoyl-[acp] <=> Hexadecanoyl-[acp]. Hexadecanoyl-[acp] + NAD+ <=> trans-Hexadec-2-enoyl-[acp] + NADH + H+ (R04969, EC 1.3.1.9). Catalysed by enoyl-[acyl-carrier protein] reductase I: GCM100_03780. Alternatively: Hexadecanoyl-[acp] + NADP+ <=> trans-Hexadec-2-enoyl-[acp] + NADPH + H+ (R04970, EC 1.3.1.10). Catalysed by enoyl-[acyl-carrier protein] reductase I: GCM100_03780.

Reaction sequence 2:
1. beta-D-Glucose 6-phosphate <=> D-Glucono-1,5-lactone 6-phosphate. beta-D-Glucose 6-phosphate + NADP+ <=> D-Glucono-1,5-lactone 6-phosphate + NADPH + H+ (R02736, EC 1.1.1.363, 1.1.1.49). Catalysed by glucose-6-phosphate 1-dehydrogenase: zwf (GCM100_23030). Alternatively: beta-D-Glucose 6-phosphate + NAD+ <=> D-Glucono-1,5-lactone 6-phosphate + NADH + H+ (R10907, EC 1.1.1.363). Catalysed by glucose-6-phosphate 1-dehydrogenase: zwf.
2. D-Glucono-1,5-lactone 6-phosphate <=> 6-Phospho-D-gluconate. D-Glucono-1,5-lactone 6-phosphate + H2O <=> 6-Phospho-D-gluconate (R02035, EC 3.1.1.31). Catalysed by 6-phosphogluconolactonase: GCM100_22690.
3. 6-Phospho-D-gluconate <=> D-Ribulose 5-phosphate. 6-Phospho-D-gluconate + NADP+ <=> D-Ribulose 5-phosphate + CO2 + NADPH + H+ (R01528, EC 1.1.1.44). Catalysed by 6-phosphogluconate dehydrogenase: gnd (GCM100_20230). Alternatively: 6-Phospho-D-gluconate + NAD+ <=> D-Ribulose 5-phosphate + CO2 + NADH + H+ (R10221, EC 1.1.1.343). Catalysed by 6-phosphogluconate dehydrogenase: gnd.
4. D-Ribulose 5-phosphate <=> D-Xylulose 5-phosphate (R01529, EC 5.1.3.1). Catalysed by ribulose-phosphate 3-epimerase: GCM100_02910.
5. From the product of step 3: D-Ribulose 5-phosphate <=> D-Ribose 5-phosphate. D-Ribose 5-phosphate <=> D-Ribulose 5-phosphate (R01056, EC 5.3.1.6). Catalysed by ribose 5-phosphate isomerase A: rpiA (GCM100_22660), GCM100_25550.
6. D-Ribose 5-phosphate + D-Xylulose 5-phosphate <=> Sedoheptulose 7-phosphate + D-Glyceraldehyde 3-phosphate. Sedoheptulose 7-phosphate + D-Glyceraldehyde 3-phosphate <=> D-Ribose 5-phosphate + D-Xylulose 5-phosphate (R01641, EC 2.2.1.1). Catalysed by transketolase: tkt2 (GCM100_12590).
7. Sedoheptulose 7-phosphate + D-Glyceraldehyde 3-phosphate <=> D-Erythrose 4-phosphate + D-Fructose 6-phosphate (R08575, EC 2.2.1.2). Catalysed by transaldolase: tal (GCM100_18870).
8. D-Erythrose 4-phosphate + D-Xylulose 5-phosphate <=> D-Fructose 6-phosphate + D-Glyceraldehyde 3-phosphate. D-Fructose 6-phosphate + D-Glyceraldehyde 3-phosphate <=> D-Erythrose 4-phosphate + D-Xylulose 5-phosphate (R01067, EC 2.2.1.1). Catalysed by transketolase: tkt2.
9. D-Fructose 6-phosphate <=> alpha-D-Glucose 6-phosphate. alpha-D-Glucose 6-phosphate <=> D-Fructose 6-phosphate (R13199, EC 5.3.1.9). Catalysed by glucose-6-phosphate isomerase: pgi (GCM100_26280).
10. alpha-D-Glucose 6-phosphate <=> beta-D-Glucose 6-phosphate (R02739, EC 5.1.3.15, 5.3.1.9). Catalysed by glucose-6-phosphate 1-epimerase: GCM100_28750; glucose-6-phosphate isomerase: pgi.

Reaction sequence 3:
1. Pyruvate <=> (S)-2-Acetolactate. (S)-2-Acetolactate + CO2 <=> 2 Pyruvate (R00226, EC 2.2.1.6). Catalysed by acetolactate synthase I/II/III large subunit: ilvI_1 (GCM100_00190), GCM100_10900, GCM100_13900, ilvB (GCM100_24150), ilvI_2 (GCM100_31250); acetolactate synthase I/III small subunit: ilvH_1 (GCM100_00180), ilvH_2 (GCM100_31240).
2. (S)-2-Acetolactate <=> 3-Hydroxy-3-methyl-2-oxobutanoic acid (R05071, EC 1.1.1.86). Catalysed by ketol-acid reductoisomerase: ilvC_1 (GCM100_00170), ilvC_2 (GCM100_31230).
3. 3-Hydroxy-3-methyl-2-oxobutanoic acid => (R)-2,3-Dihydroxy-3-methylbutanoate. (R)-2,3-Dihydroxy-3-methylbutanoate + NADP+ <=> 3-Hydroxy-3-methyl-2-oxobutanoic acid + NADPH + H+ (R04440, EC 1.1.1.86). Catalysed by ketol-acid reductoisomerase: ilvC_1, ilvC_2.
  Alternative to steps 2-3: (S)-2-Acetolactate => (R)-2,3-Dihydroxy-3-methylbutanoate. (R)-2,3-Dihydroxy-3-methylbutanoate + NADP+ <=> (S)-2-Acetolactate + NADPH + H+ (R04439, EC 1.1.1.86). Catalysed by ketol-acid reductoisomerase: ilvC_1, ilvC_2.
4. (R)-2,3-Dihydroxy-3-methylbutanoate <=> 3-Methyl-2-oxobutanoic acid. (R)-2,3-Dihydroxy-3-methylbutanoate <=> 3-Methyl-2-oxobutanoic acid + H2O (R04441, EC 4.2.1.9). Catalysed by dihydroxy-acid dehydratase: ilvD (GCM100_18100).
5. 3-Methyl-2-oxobutanoic acid <=> L-Valine. L-Valine + 2-Oxoglutarate <=> 3-Methyl-2-oxobutanoic acid + L-Glutamate (R01214, EC 2.6.1.42). Catalysed by branched-chain amino acid aminotransferase: ilvE (GCM100_18320).
6. New starting compound: 2-Oxobutanoate <=> (S)-2-Aceto-2-hydroxybutanoate. Pyruvate + 2-Oxobutanoate <=> (S)-2-Aceto-2-hydroxybutanoate + CO2 (R08648, EC 2.2.1.6). Catalysed by acetolactate synthase I/II/III large subunit: ilvI_1, GCM100_10900, GCM100_13900, ilvB, ilvI_2; acetolactate synthase I/III small subunit: ilvH_1, ilvH_2.
7. (S)-2-Aceto-2-hydroxybutanoate <=> (R)-3-Hydroxy-3-methyl-2-oxopentanoate (R05069, EC 1.1.1.86). Catalysed by ketol-acid reductoisomerase: ilvC_1, ilvC_2.
8. (R)-3-Hydroxy-3-methyl-2-oxopentanoate => (R)-2,3-Dihydroxy-3-methylpentanoate. (R)-2,3-Dihydroxy-3-methylpentanoate + NADP+ <=> (R)-3-Hydroxy-3-methyl-2-oxopentanoate + NADPH + H+ (R05068, EC 1.1.1.86). Catalysed by ketol-acid reductoisomerase: ilvC_1, ilvC_2.
9. (R)-2,3-Dihydroxy-3-methylpentanoate <=> (S)-3-Methyl-2-oxopentanoic acid. (R)-2,3-Dihydroxy-3-methylpentanoate <=> (S)-3-Methyl-2-oxopentanoic acid + H2O (R05070, EC 4.2.1.9). Catalysed by dihydroxy-acid dehydratase: ilvD.
10. (S)-3-Methyl-2-oxopentanoic acid <=> L-Isoleucine. L-Isoleucine + 2-Oxoglutarate <=> (S)-3-Methyl-2-oxopentanoic acid + L-Glutamate (R02199, EC 2.6.1.42). Catalysed by branched-chain amino acid aminotransferase: ilvE.

Reaction sequence 4:
1. 5-Phospho-alpha-D-ribose 1-diphosphate + L-Glutamine <=> 5-Phosphoribosylamine. 5-Phosphoribosylamine + Diphosphate + L-Glutamate <=> L-Glutamine + 5-Phospho-alpha-D-ribose 1-diphosphate + H2O (R01072, EC 2.4.2.14). Catalysed by amidophosphoribosyltransferase: purF (GCM100_30980).
2. 5-Phosphoribosylamine <=> 5'-Phosphoribosylglycinamide. ATP + 5-Phosphoribosylamine + Glycine <=> ADP + Orthophosphate + 5'-Phosphoribosylglycinamide (R04144, EC 6.3.4.13). Catalysed by phosphoribosylamine---glycine ligase: purD (GCM100_13130).
3. 5'-Phosphoribosylglycinamide <=> 5'-Phosphoribosyl-N-formylglycinamide. 10-Formyltetrahydrofolate + 5'-Phosphoribosylglycinamide <=> Tetrahydrofolate + 5'-Phosphoribosyl-N-formylglycinamide (R04325, EC 2.1.2.2). Catalysed by phosphoribosylglycinamide formyltransferase 1: purN (GCM100_28790).
4. 5'-Phosphoribosyl-N-formylglycinamide <=> 2-(Formamido)-N1-(5'-phosphoribosyl)acetamidine. ATP + 5'-Phosphoribosyl-N-formylglycinamide + L-Glutamine + H2O <=> ADP + Orthophosphate + 2-(Formamido)-N1-(5'-phosphoribosyl)acetamidine + L-Glutamate (R04463, EC 6.3.5.3). Catalysed by phosphoribosylformylglycinamidine synthase: purL (GCM100_28060).
5. 2-(Formamido)-N1-(5'-phosphoribosyl)acetamidine <=> Aminoimidazole ribotide. ATP + 2-(Formamido)-N1-(5'-phosphoribosyl)acetamidine <=> ADP + Orthophosphate + Aminoimidazole ribotide (R04208, EC 6.3.3.1). Catalysed by phosphoribosylformylglycinamidine cyclo-ligase: purM (GCM100_28800).
6. Aminoimidazole ribotide <=> 5-Carboxyamino-1-(5-phospho-D-ribosyl)imidazole. ATP + Aminoimidazole ribotide + HCO3- <=> ADP + Orthophosphate + 5-Carboxyamino-1-(5-phospho-D-ribosyl)imidazole (R07404, EC 6.3.4.18). Catalysed by 5-(carboxyamino)imidazole ribonucleotide synthase: purK (GCM100_15420).
7. 5-Carboxyamino-1-(5-phospho-D-ribosyl)imidazole <=> 1-(5-Phospho-D-ribosyl)-5-amino-4-imidazolecarboxylate (R07405, EC 5.4.99.18). Catalysed by 5-(carboxyamino)imidazole ribonucleotide mutase: purE (GCM100_15430).
8. 1-(5-Phospho-D-ribosyl)-5-amino-4-imidazolecarboxylate <=> 1-(5'-Phosphoribosyl)-5-amino-4-(N-succinocarboxamide)-imidazole. ATP + 1-(5-Phospho-D-ribosyl)-5-amino-4-imidazolecarboxylate + L-Aspartate <=> ADP + Orthophosphate + 1-(5'-Phosphoribosyl)-5-amino-4-(N-succinocarboxamide)-imidazole (R04591, EC 6.3.2.6). Catalysed by phosphoribosylaminoimidazole-succinocarboxamide synthase: purC_1 (GCM100_00220), purC_2 (GCM100_31280).
9. 1-(5'-Phosphoribosyl)-5-amino-4-(N-succinocarboxamide)-imidazole <=> 1-(5'-Phosphoribosyl)-5-amino-4-imidazolecarboxamide. 1-(5'-Phosphoribosyl)-5-amino-4-(N-succinocarboxamide)-imidazole <=> Fumarate + 1-(5'-Phosphoribosyl)-5-amino-4-imidazolecarboxamide (R04559, EC 4.3.2.2). Catalysed by adenylosuccinate lyase: GCM100_28660.
10. 1-(5'-Phosphoribosyl)-5-amino-4-imidazolecarboxamide <=> 1-(5'-Phosphoribosyl)-5-formamido-4-imidazolecarboxamide. 10-Formyltetrahydrofolate + 1-(5'-Phosphoribosyl)-5-amino-4-imidazolecarboxamide <=> Tetrahydrofolate + 1-(5'-Phosphoribosyl)-5-formamido-4-imidazolecarboxamide (R04560, EC 2.1.2.3). Catalysed by phosphoribosylaminoimidazolecarboxamide formyltransferase / IMP cyclohydrolase: purH (GCM100_17360).
11. 1-(5'-Phosphoribosyl)-5-formamido-4-imidazolecarboxamide <=> IMP. IMP + H2O <=> 1-(5'-Phosphoribosyl)-5-formamido-4-imidazolecarboxamide (R01127, EC 3.5.4.10). Catalysed by phosphoribosylaminoimidazolecarboxamide formyltransferase / IMP cyclohydrolase: purH.

Reaction sequence 5:
1. L-Glutamate <=> L-Glutamyl-tRNA(Glu). tRNA(Glu) + L-Glutamate + ATP <=> L-Glutamyl-tRNA(Glu) + Diphosphate + AMP (R05578, EC 6.1.1.17). Catalysed by glutamyl-tRNA synthetase: gltX (GCM100_12030).
2. L-Glutamyl-tRNA(Glu) <=> (S)-4-Amino-5-oxopentanoate. L-Glutamyl-tRNA(Glu) + NADPH + H+ <=> (S)-4-Amino-5-oxopentanoate + tRNA(Glu) + NADP+ (R04109, EC 1.2.1.70). Catalysed by glutamyl-tRNA reductase: hemA (GCM100_13090).
3. (S)-4-Amino-5-oxopentanoate <=> 5-Aminolevulinate. 5-Aminolevulinate <=> (S)-4-Amino-5-oxopentanoate (R02272, EC 5.4.3.8). Catalysed by glutamate-1-semialdehyde 2,1-aminomutase: hemL (GCM100_21320).
4. 5-Aminolevulinate <=> Porphobilinogen. 2 5-Aminolevulinate <=> Porphobilinogen + 2 H2O (R00036, EC 4.2.1.24). Catalysed by porphobilinogen synthase: hemB (GCM100_23290).
5. Porphobilinogen <=> Hydroxymethylbilane. 4 Porphobilinogen + H2O <=> Hydroxymethylbilane + 4 Ammonia (R00084, EC 2.5.1.61). Catalysed by hydroxymethylbilane synthase: hemC (GCM100_16960).
6. Hydroxymethylbilane <=> Uroporphyrinogen III. Hydroxymethylbilane <=> Uroporphyrinogen III + H2O (R03165, EC 4.2.1.75). Catalysed by uroporphyrinogen-III synthase: hemD (GCM100_16970).
7. Uroporphyrinogen III <=> Coproporphyrinogen III. Uroporphyrinogen III <=> Coproporphyrinogen III + 4 CO2 (R03197, EC 4.1.1.37). Catalysed by uroporphyrinogen decarboxylase: hemE (GCM100_15460).
8. Coproporphyrinogen III <=> Protoporphyrinogen IX. Coproporphyrinogen III + Oxygen <=> Protoporphyrinogen IX + 2 CO2 + 2 H2O (R03220, EC 1.3.3.3). Catalysed by coproporphyrinogen III oxidase: hemF (GCM100_13110). Alternatively: Coproporphyrinogen III + 2 S-Adenosyl-L-methionine <=> Protoporphyrinogen IX + 2 CO2 + 2 L-Methionine + 2 5'-Deoxyadenosine (R06895, EC 1.3.98.3). Catalysed by oxygen-independent coproporphyrinogen III oxidase: hemN-2 (GCM100_13140).
9. Protoporphyrinogen IX <=> Protoporphyrin. Protoporphyrinogen IX + 3 Acceptor <=> Protoporphyrin + 3 Reduced acceptor (R12605, EC 1.3.99.-). Catalysed by protoporphyrinogen IX oxidase: GCM100_09440.
10. Protoporphyrin <=> Heme. Protoporphyrin + Fe2+ <=> Heme + 2 H+ (R00310, EC 4.98.1.1). Catalysed by protoporphyrin/coproporphyrin ferrochelatase: hemH (GCM100_20740).

Reaction sequence 6:
1. 5-Phospho-alpha-D-ribose 1-diphosphate <=> 1-(5-Phospho-D-ribosyl)-ATP. 1-(5-Phospho-D-ribosyl)-ATP + Diphosphate <=> ATP + 5-Phospho-alpha-D-ribose 1-diphosphate (R01071, EC 2.4.2.17). Catalysed by ATP phosphoribosyltransferase: hisG (GCM100_19360).
2. 1-(5-Phospho-D-ribosyl)-ATP <=> Phosphoribosyl-AMP. 1-(5-Phospho-D-ribosyl)-ATP + H2O <=> Phosphoribosyl-AMP + Diphosphate (R04035, EC 3.6.1.31). Catalysed by phosphoribosyl-ATP pyrophosphohydrolase: GCM100_14790.
3. Phosphoribosyl-AMP <=> 5-(5-Phospho-D-ribosylaminoformimino)-1-(5-phosphoribosyl)-imidazole-4-carboxamide. Phosphoribosyl-AMP + H2O <=> 5-(5-Phospho-D-ribosylaminoformimino)-1-(5-phosphoribosyl)-imidazole-4-carboxamide (R04037, EC 3.5.4.19). Catalysed by phosphoribosyl-AMP cyclohydrolase: GCM100_05160, hisI (GCM100_14780).
4. 5-(5-Phospho-D-ribosylaminoformimino)-1-(5-phosphoribosyl)-imidazole-4-carboxamide <=> N-(5'-Phospho-D-1'-ribulosylformimino)-5-amino-1-(5''-phospho-D-ribosyl)-4-imidazolecarboxamide (R04640, EC 5.3.1.16). Catalysed by phosphoribosylformimino-5-aminoimidazole carboxamide ribotide isomerase: hisA (GCM100_14750), GCM100_17890.
5. N-(5'-Phospho-D-1'-ribulosylformimino)-5-amino-1-(5''-phospho-D-ribosyl)-4-imidazolecarboxamide <=> D-erythro-1-(Imidazol-4-yl)glycerol 3-phosphate. N-(5'-Phospho-D-1'-ribulosylformimino)-5-amino-1-(5''-phospho-D-ribosyl)-4-imidazolecarboxamide + L-Glutamine <=> D-erythro-1-(Imidazol-4-yl)glycerol 3-phosphate + 1-(5'-Phosphoribosyl)-5-amino-4-imidazolecarboxamide + L-Glutamate (R04558, EC 4.3.2.10). Catalysed by imidazole glycerol-phosphate synthase subunit HisF: GCM100_14760; imidazole glycerol-phosphate synthase subunit HisH: hisH (GCM100_14740).
6. D-erythro-1-(Imidazol-4-yl)glycerol 3-phosphate <=> 3-(Imidazol-4-yl)-2-oxopropyl phosphate. D-erythro-1-(Imidazol-4-yl)glycerol 3-phosphate <=> 3-(Imidazol-4-yl)-2-oxopropyl phosphate + H2O (R03457, EC 4.2.1.19). Catalysed by imidazoleglycerol-phosphate dehydratase: hisB (GCM100_14730).
7. 3-(Imidazol-4-yl)-2-oxopropyl phosphate <=> L-Histidinol phosphate. L-Histidinol phosphate + 2-Oxoglutarate <=> 3-(Imidazol-4-yl)-2-oxopropyl phosphate + L-Glutamate (R03243, EC 2.6.1.9). Catalysed by histidinol-phosphate aminotransferase: hisC2 (GCM100_06250), hisC (GCM100_19380).
8. L-Histidinol phosphate <=> L-Histidinol. L-Histidinol phosphate + H2O <=> L-Histidinol + Orthophosphate (R03013, EC 3.1.3.15). Catalysed by histidinol-phosphatase: GCM100_18070.
9. L-Histidinol <=> L-Histidinal. L-Histidinol + NAD+ <=> L-Histidinal + NADH + H+ (R03012, EC 1.1.1.23). Catalysed by histidinol dehydrogenase: hisD (GCM100_19370).
10. L-Histidinal <=> L-Histidine. L-Histidinal + H2O + NAD+ <=> L-Histidine + NADH + H+ (R01163, EC 1.1.1.23). Catalysed by histidinol dehydrogenase: hisD.

Reaction sequence 7:
1. L-Aspartate <=> 4-Phospho-L-aspartate. ATP + L-Aspartate <=> ADP + 4-Phospho-L-aspartate (R00480, EC 2.7.2.4). Catalysed by aspartate kinase: GCM100_03060, GCM100_04750.
2. 4-Phospho-L-aspartate <=> L-Aspartate 4-semialdehyde. L-Aspartate 4-semialdehyde + Orthophosphate + NADP+ <=> 4-Phospho-L-aspartate + NADPH + H+ (R02291, EC 1.2.1.11). Catalysed by aspartate-semialdehyde dehydrogenase: asd (GCM100_03700).
3. L-Aspartate 4-semialdehyde <=> (2S,4S)-4-Hydroxy-2,3,4,5-tetrahydrodipicolinate. L-Aspartate 4-semialdehyde + Pyruvate <=> (2S,4S)-4-Hydroxy-2,3,4,5-tetrahydrodipicolinate + H2O (R10147, EC 4.3.3.7). Catalysed by 4-hydroxy-tetrahydrodipicolinate synthase: dapA_1 (GCM100_00250), dapA_2 (GCM100_31310).
4. (2S,4S)-4-Hydroxy-2,3,4,5-tetrahydrodipicolinate <=> 2,3,4,5-Tetrahydrodipicolinate. 2,3,4,5-Tetrahydrodipicolinate + NAD+ + H2O <=> (2S,4S)-4-Hydroxy-2,3,4,5-tetrahydrodipicolinate + NADH + H+ (R04198, EC 1.17.1.8). Catalysed by 4-hydroxy-tetrahydrodipicolinate reductase: dapB (GCM100_12650). Alternatively: 2,3,4,5-Tetrahydrodipicolinate + NADP+ + H2O <=> (2S,4S)-4-Hydroxy-2,3,4,5-tetrahydrodipicolinate + NADPH + H+ (R04199, EC 1.17.1.8). Catalysed by 4-hydroxy-tetrahydrodipicolinate reductase: dapB.
5. 2,3,4,5-Tetrahydrodipicolinate <=> N-Succinyl-2-L-amino-6-oxoheptanedioate. Succinyl-CoA + 2,3,4,5-Tetrahydrodipicolinate + H2O <=> CoA + N-Succinyl-2-L-amino-6-oxoheptanedioate (R04365, EC 2.3.1.117). Catalysed by 2,3,4,5-tetrahydropyridine-2,6-dicarboxylate N-succinyltransferase: dapD (GCM100_07860).
6. N-Succinyl-2-L-amino-6-oxoheptanedioate <=> N-Succinyl-LL-2,6-diaminoheptanedioate. N-Succinyl-LL-2,6-diaminoheptanedioate + 2-Oxoglutarate <=> N-Succinyl-2-L-amino-6-oxoheptanedioate + L-Glutamate (R04475, EC 2.6.1.17). Catalysed by acetylornithine/N-succinyldiaminopimelate aminotransferase: argD1_1 (GCM100_00110), argD1_2 (GCM100_31170); N-succinyldiaminopimelate aminotransferase: GCM100_07850.
7. N-Succinyl-LL-2,6-diaminoheptanedioate <=> LL-2,6-Diaminoheptanedioate. N-Succinyl-LL-2,6-diaminoheptanedioate + H2O <=> Succinate + LL-2,6-Diaminoheptanedioate (R02734, EC 3.5.1.18). Catalysed by succinyl-diaminopimelate desuccinylase: dapE (GCM100_07890).
8. LL-2,6-Diaminoheptanedioate <=> meso-2,6-Diaminoheptanedioate (R02735, EC 5.1.1.7). Catalysed by diaminopimelate epimerase: dapF (GCM100_11720).
9. meso-2,6-Diaminoheptanedioate <=> L-Lysine. meso-2,6-Diaminoheptanedioate <=> L-Lysine + CO2 (R00451, EC 4.1.1.20). Catalysed by diaminopimelate decarboxylase: GCM100_11730.

Reaction sequence 8:
1. Cob(II)yrinate a,c diamide <=> Adenosyl cobyrinate a,c diamide. 2 ATP + 2 Cob(II)yrinate a,c diamide + [Reduced NADPH---hemoprotein reductase] <=> 2 Triphosphate + 2 Adenosyl cobyrinate a,c diamide + [Oxidized NADPH---hemoprotein reductase] (R12184, EC 2.5.1.17). Catalysed by cob(I)alamin adenosyltransferase: cobO (GCM100_26870).
2. Adenosyl cobyrinate a,c diamide <=> Adenosyl cobyrinate hexaamide. Adenosyl cobyrinate a,c diamide + 4 L-Glutamine + 4 ATP + 4 H2O <=> Adenosyl cobyrinate hexaamide + 4 L-Glutamate + 4 Orthophosphate + 4 ADP (R05225, EC 6.3.5.10). Catalysed by adenosylcobyric acid synthase: cobQ (GCM100_26910).
3. Adenosyl cobyrinate hexaamide <=> Adenosyl cobinamide. ATP + Adenosyl cobyrinate hexaamide + (R)-1-Aminopropan-2-ol <=> ADP + Orthophosphate + Adenosyl cobinamide (R07302, EC 6.3.1.10). Catalysed by cobalamin biosynthesis protein CobC: cobC (GCM100_26920); adenosylcobinamide-phosphate synthase: cobD (GCM100_26930).
4. Adenosyl cobinamide <=> Adenosyl cobinamide phosphate. Adenosyl cobinamide + ATP <=> Adenosyl cobinamide phosphate + ADP (R05221, EC 2.7.1.156). Catalysed by adenosylcobinamide kinase / adenosylcobinamide-phosphate guanylyltransferase: cobU (GCM100_26900). Alternatively: Adenosyl cobinamide + GTP <=> Adenosyl cobinamide phosphate + GDP (R06558, EC 2.7.1.156). Catalysed by adenosylcobinamide kinase / adenosylcobinamide-phosphate guanylyltransferase: cobU.
  Alternative to steps 3-4: Adenosyl cobyrinate hexaamide <=> Adenosyl cobinamide phosphate. Adenosyl cobyrinate hexaamide + D-1-Aminopropan-2-ol O-phosphate + ATP <=> Adenosyl cobinamide phosphate + ADP + Orthophosphate (R06529, EC 6.3.1.10). Catalysed by cobalamin biosynthesis protein CobC: cobC; adenosylcobinamide-phosphate synthase: cobD.
5. Adenosyl cobinamide phosphate <=> Adenosine-GDP-cobinamide. Adenosyl cobinamide phosphate + GTP <=> Adenosine-GDP-cobinamide + Diphosphate (R05222, EC 2.7.7.62). Catalysed by adenosylcobinamide kinase / adenosylcobinamide-phosphate guanylyltransferase: cobU.
6. New starting compound: Dimethylbenzimidazole <=> N1-(5-Phospho-alpha-D-ribosyl)-5,6-dimethylbenzimidazole. Nicotinate D-ribonucleotide + Dimethylbenzimidazole <=> Nicotinate + N1-(5-Phospho-alpha-D-ribosyl)-5,6-dimethylbenzimidazole + H+ (R04148, EC 2.4.2.21). Catalysed by nicotinate-nucleotide--dimethylbenzimidazole phosphoribosyltransferase: cobT (GCM100_26890).
7. N1-(5-Phospho-alpha-D-ribosyl)-5,6-dimethylbenzimidazole <=> alpha-Ribazole. N1-(5-Phospho-alpha-D-ribosyl)-5,6-dimethylbenzimidazole + H2O <=> alpha-Ribazole + Orthophosphate (R04594, EC 3.1.3.73). Catalysed by alpha-ribazole phosphatase: GCM100_07230.
8. Adenosine-GDP-cobinamide + alpha-Ribazole <=> Cobamide coenzyme. Cobamide coenzyme + GMP <=> Adenosine-GDP-cobinamide + alpha-Ribazole (R05223, EC 2.7.8.26). Catalysed by adenosylcobinamide-GDP ribazoletransferase: cobS (GCM100_26880).

Reaction sequence 9:
1. Malonyl-[acyl-carrier protein] <=> Malonyl-[acp] methyl ester. S-Adenosyl-L-methionine + Malonyl-[acyl-carrier protein] <=> S-Adenosyl-L-homocysteine + Malonyl-[acp] methyl ester (R09543, EC 2.1.1.197). Catalysed by malonyl-CoA O-methyltransferase: bioC1 (GCM100_21900).
2. Malonyl-[acp] methyl ester <=> 3-Ketoglutaryl-[acp] methyl ester. Malonyl-[acp] methyl ester + Malonyl-[acyl-carrier protein] <=> 3-Ketoglutaryl-[acp] methyl ester + CO2 + Acyl-carrier protein (R10115, EC 2.3.1.179, 2.3.1.41). Catalysed by 3-oxoacyl-[acyl-carrier-protein] synthase I: fabB, GCM100_19660; 3-oxoacyl-[acyl-carrier-protein] synthase II: fabF_1, fabF_2.
3. 3-Ketoglutaryl-[acp] methyl ester <=> 3-Hydroxyglutaryl-[acp] methyl ester. 3-Ketoglutaryl-[acp] methyl ester + NADPH + H+ <=> 3-Hydroxyglutaryl-[acp] methyl ester + NADP+ (R10116, EC 1.1.1.100). Catalysed by 3-oxoacyl-[acyl-carrier protein] reductase: fabG_1, fabG_3, fabG_4.
4. 3-Hydroxyglutaryl-[acp] methyl ester <=> Enoylglutaryl-[acp] methyl ester. 3-Hydroxyglutaryl-[acp] methyl ester <=> Enoylglutaryl-[acp] methyl ester + H2O (R10117, EC 4.2.1.59). Catalysed by 3-hydroxyacyl-[acyl-carrier-protein] dehydratase: fabZ.
5. Enoylglutaryl-[acp] methyl ester <=> Glutaryl-[acp] methyl ester. Enoylglutaryl-[acp] methyl ester + NADPH + H+ <=> Glutaryl-[acp] methyl ester + NADP+ (R10118, EC 1.3.1.10). Catalysed by enoyl-[acyl-carrier protein] reductase I: GCM100_03780.
6. Glutaryl-[acp] methyl ester <=> 3-Ketopimeloyl-[acp] methyl ester. Glutaryl-[acp] methyl ester + Malonyl-[acyl-carrier protein] <=> 3-Ketopimeloyl-[acp] methyl ester + CO2 + Acyl-carrier protein (R10119, EC 2.3.1.179, 2.3.1.41). Catalysed by 3-oxoacyl-[acyl-carrier-protein] synthase I: fabB, GCM100_19660; 3-oxoacyl-[acyl-carrier-protein] synthase II: fabF_1, fabF_2.

This pathway is Metabolic pathways - Methylophaga marina.
KEGG pathway mmaf01100
Class: Pathway map
